Histidine metabolism in Secundilactobacillus similis DSM 23365 = JCM 2765
Subsystem of Lactobacillus similis DSM 23365 = JCM 2765 (Tjmoutinho/Lactobacillus), a genome-scale metabolic model of Secundilactobacillus similis DSM 23365 = JCM 2765. It holds 14 reactions and 15 genes.
The model file names no subsystems; reactions are grouped by the subsystem or pathway that their identifiers have in BiGG, VMH, KEGG or MetaCyc, so a group may be only a fragment of its pathway.

reaction | equation | compartment | EC | gene rule | PMID
5-Amino-2-oxopentanoate:2-oxoglutarate aminotransferase | 2-Oxoglutarate + L-histidinol-phosphate <=> L-Glutamate + imidazole acetol-phosphate | cytosol | 2.6.1.9 | 1423804_._3_._peg_._3193 | -
N-Formimino-L-glutamate formiminohydrolase | L-Glutamate + Formamide => H2O + N-Formimino-L-glutamate | cytosol | 3.5.3.8 | 1423804_._3_._peg_._3258 | -
5-Formiminotetrahydrofolate:L-glutamate N-formiminotransferase | L-Glutamate + 5-Formiminotetrahydrofolate <=> Tetrahydrofolate + N-Formimino-L-glutamate | cytosol | 2.1.2.5 | 1423804_._3_._peg_._3328 | -
L-Histidinol-phosphate phosphohydrolase | H2O + L-histidinol-phosphate => Phosphate + L-Histidinol | cytosol | 3.1.3.15 | 1423804_._3_._peg_._3178 | -
L-Histidinol:NAD+ oxidoreductase | NAD + L-Histidinol <=> NADH + H+ + L-Histidinal | cytosol | 1.1.1.23 | (1423804_._3_._peg_._3183 or 1423804_._3_._peg_._3184) or (1423804_._3_._peg_._3183 or 1423804_._3_._peg_._3184) | -
L-Histidinal:NAD+ oxidoreductase | H2O + NAD + L-Histidinal => NADH + 2 H+ + L-Histidine | cytosol | 1.1.1.23 | (1423804_._3_._peg_._3183 or 1423804_._3_._peg_._3184) or (1423804_._3_._peg_._3183 or 1423804_._3_._peg_._3184) | -
beta-Alanyl-N(pai)-methyl-L-histidine hydrolase | H2O + Anserine <=> beta-Alanine + 1-Methylhistidine | cytosol | 3.4.13.20, 3.4.13.5 | 1423804_._3_._peg_._3247 | -
4-imidazolone-5-propanoate amidohydrolase | H2O + H+ + 4-Imidazolone-5-propanoate => N-Formimino-L-glutamate | cytosol | 3.5.2.7 | 1423804_._3_._peg_._949 | -
N-Formyl-L-aspartate amidohydrolase | H2O + N-Formyl-L-aspartate <=> L-Aspartate + Formate | cytosol | 3.5.1.15, 3.5.1.8 | 1423804_._3_._peg_._1995 | -
Phosphoribosyl-ATP pyrophosphohydrolase | H2O + Phosphoribosyl-ATP => PPi + 2 H+ + Phosphoribosyl-AMP | cytosol | 3.6.1.31 | (1423804_._3_._peg_._3189 or 1423804_._3_._peg_._3190) and 1423804_._3_._peg_._3189 | -
1-(5-phospho-D-ribosyl)-AMP 1,6-hydrolase | H2O + Phosphoribosyl-AMP <=> phosphoribosylformiminoaicar-phosphate | cytosol | 3.5.4.19 | (1423804_._3_._peg_._3189 or 1423804_._3_._peg_._3190) and 1423804_._3_._peg_._3189 | -
N-(5'-Phospho-D-ribosylformimino)-5-amino-1- (5''-phospho-D-ribosyl)-4-imidazolecarboxamide ketol-isomerase | H+ + phosphoribosylformiminoaicar-phosphate <=> phosphoribulosylformimino-AICAR-phosphate | cytosol | 5.3.1.16 | 1423804_._3_._peg_._3187 | -
Imidazole-glycerol-3-phosphate synthase | L-Glutamine + phosphoribulosylformimino-AICAR-phosphate => L-Glutamate + 2 H+ + D-erythro-imidazol-glycerol-phosphate + AICAR | cytosol | 2.4.2.-, 4.1.3.-, 4.3.2.10 | 1423804_._3_._peg_._3188 | -
D-erythro-1-(Imidazol-4-yl)glycerol 3-phosphate hydro-lyase | D-erythro-imidazol-glycerol-phosphate => H2O + imidazole acetol-phosphate | cytosol | 4.2.1.19 | 1423804_._3_._peg_._3185 or 1423804_._3_._peg_._1657 | -

Genes: 1423804_._3_._peg_._3193, 1423804_._3_._peg_._3178, 1423804_._3_._peg_._3183, 1423804_._3_._peg_._3184, 1423804_._3_._peg_._3189, 1423804_._3_._peg_._3190, 1423804_._3_._peg_._3247, 1423804_._3_._peg_._3187, 1423804_._3_._peg_._949, 1423804_._3_._peg_._1995, 1423804_._3_._peg_._3188, 1423804_._3_._peg_._3258, 1423804_._3_._peg_._3185, 1423804_._3_._peg_._1657, 1423804_._3_._peg_._3328